Reactions with no subsystem in an organism or community that the file does not name (part 2 of 2)
Subsystem of mut-ms (babakml/FBA_perturbation), a genome-scale metabolic model of an organism or community that the file does not name. It holds 255 reactions and 179 genes.

reaction | equation | compartment | EC | gene rule | PMID
xylulokinase | ATP + xul_D ⇌ D-Xylulose 5-phosphate + ADP + H+ | cytosol | 2.7.1.17 | EF0557 | - Closed in the default model.
adenylosuccinate lyase | (S)-2-[5-Amino-1-(5-phospho-D-ribosyl)imidazole-4-carboxamido]succinate → Fumarate + 5-Amino-1-(5-Phospho-D-ribosyl)imidazole-4-carboxamide | cytosol | 4.3.2.2 | EF2361 | -
fumarate reductase (NADH) | Fumarate + H+ + Nicotinamide adenine dinucleotide - reduced ⇌ Succinate + Nicotinamide adenine dinucleotide | cytosol | 1.3.1.6 | EF2566 | - Closed in the default model.
dihydroorotic acid dehydrogenase (fumarat) | Orotate + Succinate → Fumarate + dhor_S | cytosol | 1.3.98.1 | (EF0285 and EF2561) or (EF1714 and EF1715) | -
adenylosuccinate lyase | N6-(1,2-Dicarboxyethyl)-AMP → Fumarate + AMP | cytosol | 4.3.2.2 | EF2361 | -
xylose isomerase | xul_D ⇌ D-Xylose | cytosol | 5.3.1.5 | EF0557 | - Closed in the default model.
UDP-N-Acetylglucosamine-4-epimerase | UDP-N-acetyl-D-glucosamine ⇌ uacgal | cytosol | 5.1.3.7 | EF2150 | -
Orotate exchange | Orotate ⇌ | extracellular space | - | unknown gene | -
4-Aminobenzoate exchange | → 4-Aminobenzoate | extracellular space | - | unknown gene | -
Cytosine exchange | Cytosine ⇌ | extracellular space | - | unknown gene | - Closed in the default model.
L-Lactate exchange | L-Lactate → | extracellular space | - | unknown gene | -
Phosphate exchange2 | pih ⇌ | extracellular space | - | unknown gene | -
propanoate transport | propanoate (pa_c) ⇌ propanoate (pa_e) | cell | - | unknown gene | -
agmatine deiminase | agma + H2O ⇌ Ammonium + cbpptrc | cytosol | - | unknown gene | -
putrescine carbamoyltransferase | cbpptrc + H+ + Phosphate ⇌ Carbamoyl phosphate + Putrescine | cytosol | - | unknown gene | -
Carbamate Kinase | CO2 + Ammonium + ATP ⇌ Carbamoyl phosphate + ADP + 2 H+ | cytosol | 2.7.2.2 | EF0106 or EF0735 or EF0386 or EF2575 | -
apolipoprotein N-acyl transferase | Acetyl-CoA + H2O + 2,3,4,5-Tetrahydrodipicolinate ⇌ Coenzyme A + N Acetyl L 2 amino 6 oxopimelate | cytosol | 2.3.1.89 | EF1133 | -
formate dehydrogenase | Nicotinamide adenine dinucleotide + Formate → Nicotinamide adenine dinucleotide - reduced + CO2 | cytosol | 1.2.1.2 | EF1389 and EF1388 and EF1390 | -
RNA synthesis, L.plantarum specific | 0.32 GTP + 0.22 UTP + 0.2 CTP + 0.4 H2O + 0.66 ATP → 0.01 RNA_LPL + 0.4 ADP + Diphosphate + 0.4 H+ + 0.4 Phosphate | cytosol | - | unknown gene | -
L-Isoleucine exchange | → L-Isoleucine | extracellular space | - | unknown gene | -
N-acetylglucosaminyldiphospho-undecaprenol-N-acetyl-beta-D-mannosaminyltransferase | UDP-N-acetyl-D-mannosamine + Undecaprenyl diphospho N-acetyl-glucosamine → H+ + Undecaprenyl diphospho N acetylglucosamine N acetylmannosamine + UDP | cytosol | 2.4.1.187 | EF1173 | - Closed in the default model.
CDP-glycerol glycerophosphotransferase | Undecaprenyl diphospho N acetylglucosamine N acetylmannosamine + 3 CDPglycerol → 3 CMP + 4 H+ + unagama3gp | cytosol | 2.7.8.12 | EF2493 | - Closed in the default model.
phosphate sink reaction | Phosphate → | cytosol | - | unknown gene | -
D-Glucose exchange | → D-Glucose | extracellular space | - | unknown gene | -
β-fructofuranosidase | H2O + Raffinose → D-Fructose + Melibiose | cytosol | 3.2.1.26 | EF1603 | - Closed in the default model.
H2O exchange | H2O ⇌ | extracellular space | - | unknown gene | -
Xanthine exchange | → Xanthine | extracellular space | - | unknown gene | -
Nicotinate exchange | → Nicotinate | extracellular space | - | unknown gene | -
Ethanol exchange | Ethanol → | extracellular space | - | unknown gene | -
Inosine exchange | → Inosine | extracellular space | - | unknown gene | -
Citrate exchange | Citrate ⇌ | extracellular space | - | unknown gene | -
nh4 Dissociation | Ammonium ⇌ H+ + Ammonia | cytosol | - | unknown gene | -
Exchange for Serine | → L-Serine | extracellular space | - | unknown gene | -
cytidine deaminase | H2O + Cytidine ⇌ Uridine + Ammonia | cytosol | 3.5.4.5 | EF2206 or EF0175 | -
Isovalerate exchange | Isovalerate → | extracellular space | - | unknown gene | -
N-acetylgalactosamine 6-phosphate deacetylase | H2O + N Acetyl D galactosamine 6 phosphate C8H16NO9P → Acetate + gala6p | cytosol | - | unknown gene | -
galactosamine 6-phosphate deaminase | H2O + gala6p → tag6p + Ammonium | cytosol | - | unknown gene | -
3',5'-cyclic-nucleotide phosphodiesterase (nicotinate) | H2O + Nicotinate D-ribonucleotide ⇌ Nicotinate D-ribonucleoside + Phosphate | cytosol | 3.1.3.5 | EF0062 | -
N-acetylmannosamine 6-phoshpate epimerase | N-Acetyl-D-mannosamine 6-phosphate → N-Acetyl-D-glucosamine 6-phosphate | cytosol | - | EF0069 or EF0540 | -
Pyridoxine exchange | → Pyridoxine | extracellular space | - | unknown gene | -
mannonate dehydratase | mno_D ⇌ H2O + 2-Dehydro-3-deoxy-D-gluconate | cytosol | 4.2.1.8 | EF3135 | -
Acetaldehyde exchange | Acetaldehyde → | extracellular space | - | unknown gene | -
6-phospho-beta-glucosidase | H2O + 6-Phospho-beta-D-glucosyl-(1,4)-D-glucose → D-Glucose 6-phosphate + D-Glucose | cytosol | - | unknown gene | -
L-Leucine exchange | → L-Leucine | extracellular space | - | unknown gene | -
Acetate exchange | Acetate → | extracellular space | - | unknown gene | -
maltose O-acetyltransferase | Acetyl-CoA + Maltose → Acetyl-maltose + Coenzyme A | cytosol | 2.3.1.79 | EF0250 or EF1066 | -
Pyruvate exchange | Pyruvate → | extracellular space | - | unknown gene | -
DNA synthesis, LPL specific | 0.28 DTTP + 0.22 DGTP + 1.37 H2O + 0.22 DCTP + 1.37 ATP + 0.28 DATP → 1.37 ADP + 0.01 DNA_LPL + Diphosphate + 1.37 Phosphate + 1.37 H+ | cytosol | - | unknown gene | -
3-methyl-2-oxobutanoate hydroxymethyltransferase | 5,10-Methylenetetrahydrofolate + 3-Methyl-2-oxobutanoate + H2O ⇌ 2-Dehydropantoate + 5,6,7,8-Tetrahydrofolate | cytosol | 2.1.2.11 | EF1860 | -
glycine hydroxymethyltransferase | H2O + 5,10-Methylenetetrahydrofolate + Glycine ⇌ L-Serine + 5,6,7,8-Tetrahydrofolate | cytosol | 2.1.2.1 | EF2550 | -
pantotate—ß-alanine ligase | Beta-Alanine + pant_R + ATP ⇌ Diphosphate + pnto_R + H+ + AMP | cytosol | - | EF1859 | -
L-Glutamate exchange | → L-Glutamate | extracellular space | - | unknown gene | -
alkaline phosphatase | 2 H2O + 2-Amino-4-hydroxy-6-(erythro-1,2,3-trihydroxypropyl)dihydropteridine triphosphate ⇌ Diphosphate + Phosphate + Dihydroneopterin + H+ | cytosol | 3.1.3.1 | EF2973 | -
Thiamin exchange | → Thiamin | extracellular space | - | unknown gene | -
pyrroline-5-carboxylate reductase | 1-Pyrroline-5-carboxylate + 2 H+ + Nicotinamide adenine dinucleotide phosphate - reduced ⇌ L-Proline + Nicotinamide adenine dinucleotide phosphate | cytosol | 1.5.1.2 | EF0961 or EF2424 | -
ornithine cyclodeaminase | L-Proline + Ammonium → L Ornithine | cytosol | 4.3.1.12 | EF0616 or EF0188 | -
nh4 Dissociation extracellular | Ammonium ⇌ Ammonia + H+ | extracellular space | - | unknown gene | -
L-Threonine exchange | → L-Threonine | extracellular space | - | unknown gene | -
(R)-Acetoin exchange | actn_R → | extracellular space | - | unknown gene | -
acyl-carrier protein synthase | Coenzyme A + Apoprotein → Acyl carrier Protein + Adenosine 3',5'-bisphosphate + H+ | cytosol | 2.7.8.7 | EF2884 or EF0848 or EF3111 | -
Malonyl-CoA:[acyl-carrier-protein] S-malonyltransferase | Acyl carrier Protein + Malonyl CoA → Coenzyme A + Malonyl acyl carrier protein | cytosol | 2.3.1.39 | EF2882 | -
beta-ketoacyl-ACP synthase III | Acetyl-CoA + Malonyl acyl carrier protein + H+ → CO2 + Acetoacetyl acyl carrier protein + Coenzyme A | cytosol | 2.3.1.180 | EF2885 | -
(3R)-3-Hydroxybutanoyl-[acyl-carrier protein]:NADP+ oxidoreductase | Acetoacetyl acyl carrier protein + Nicotinamide adenine dinucleotide phosphate - reduced + H+ → Nicotinamide adenine dinucleotide phosphate + 3R 3 Hydroxybutanoyl acyl carrier protein | cytosol | 1.1.1.100 | EF1773 or EF1667 or EF2881 | -
(3R)-3-Hydroxybutanoyl-[acyl-carrier-protein] hydro-lyase | 3R 3 Hydroxybutanoyl acyl carrier protein → H2O + But 2 enoyl acyl carrier protein | cytosol | 4.2.1.58 | EF0284 or EF2878 | -
Butyryl-[acyl-carrier protein]:malonyl-CoA C-acyltransferase | H+ + Nicotinamide adenine dinucleotide - reduced + But 2 enoyl acyl carrier protein → Butyryl acyl carrier protein + Nicotinamide adenine dinucleotide | cytosol | 1.3.1.10 | EF2883 | -
Butyryl-[acyl-carrier protein]:malonyl-[acyl-carrier-protein]C-acyltransferase (decarboxylating) | Butyryl acyl carrier protein + Malonyl acyl carrier protein + H+ → Acyl carrier Protein + CO2 + 3 Oxohexanoyl acyl carrier protein | cytosol | 2.3.1.41 | EF2880 or EF0283 | -
(3R)-3-Hydroxyhexanoyl-[acyl-carrier-protein]:NADP+ oxidoreductase | Nicotinamide adenine dinucleotide phosphate - reduced + H+ + 3 Oxohexanoyl acyl carrier protein → Nicotinamide adenine dinucleotide phosphate + 3 Hydroxyhexanoyl acp | cytosol | 1.1.1.100 | EF1773 or EF1667 or EF2881 | -
(3R)-3-Hydroxybutanoyl-[acyl-carrier-protein] hydro-lyase | 3 Hydroxyhexanoyl acp → Trans Hex 2 enoyl acp + H2O | cytosol | 4.2.1.58 | EF0284 or EF2878 | -
Hexanoyl-[acyl-carrier protein]:malonyl-CoA C-acyltransferase | Trans Hex 2 enoyl acp + H+ + Nicotinamide adenine dinucleotide - reduced → Hexanoyl acyl carrier protein + Nicotinamide adenine dinucleotide | cytosol | 1.3.1.10 | EF2883 or EF0282 | -
Hexanoyl-[acyl-carrier protein]:malonyl-[acyl-carrier-protein] C-acyltransferase | Hexanoyl acyl carrier protein + Malonyl acyl carrier protein + H+ → CO2 + Acyl carrier Protein + 3 Oxooctanoyl acyl carrier protein | cytosol | 2.3.1.41 | EF2880 or EF0283 | -
(3R)-3-Hydroxyoctanoyl-[acyl-carrier-protein]:NADP+ oxidoreductase | 3 Oxooctanoyl acyl carrier protein + H+ + Nicotinamide adenine dinucleotide phosphate - reduced → 3 Hydroxyoctanoyl acyl carrier protein + Nicotinamide adenine dinucleotide phosphate | cytosol | 1.1.1.100 | EF1773 or EF1667 or EF2881 | -
((3R)-3-Hydroxybutanoyl-[acyl-carrier-protein] hydro-lyase | 3 Hydroxyoctanoyl acyl carrier protein → H2O + Trans Oct 2 enoyl acp | cytosol | 4.2.1.58 | EF0284 or EF2878 | -
Octanoyl-[acyl-carrier protein]:malonyl-CoA C-acyltransferase | H+ + Trans Oct 2 enoyl acp + Nicotinamide adenine dinucleotide - reduced → Nicotinamide adenine dinucleotide + Octanoyl acyl carrier protein | cytosol | 1.3.1.10 | EF2883 or EF0282 | -
Octanoyl-[acyl-carrier protein]:malonyl-[acyl-carrier-protein]   C-acyltransferase (decarboxylating) | Malonyl acyl carrier protein + Octanoyl acyl carrier protein + H+ → Acyl carrier Protein + 3 Oxodecanoyl acyl carrier protein + CO2 | cytosol | 2.3.1.41 | EF2880 or EF0283 | -
(3R)-3-Hydroxydecanoyl-[acyl-carrier-protein]:NADP+ oxidoreductase | Nicotinamide adenine dinucleotide phosphate - reduced + H+ + 3 Oxodecanoyl acyl carrier protein → 3R 3 Hydroxydecanoyl acyl carrier protein + Nicotinamide adenine dinucleotide phosphate | cytosol | 1.1.1.100 | EF1773 or EF1667 or EF2881 | -
(3R)-3-Hydroxybutanoyl-[acyl-carrier-protein] hydro-lyase | 3R 3 Hydroxydecanoyl acyl carrier protein → H2O + Trans Dec 2 enoyl acyl carrier protein | cytosol | 4.2.1.58 | EF0284 or EF2878 | -
Decanoyl-[acyl-carrier protein]:malonyl-CoA  C-acyltransferase | H+ + Trans Dec 2 enoyl acyl carrier protein + Nicotinamide adenine dinucleotide - reduced → Decanoyl acyl carrier protein + Nicotinamide adenine dinucleotide | cytosol | 1.3.1.10 | EF2883 or EF0282 | -
Decanoyl-[acyl-carrier protein]:malonyl-[acyl-carrier-protein] C-acyltransferase | Decanoyl acyl carrier protein + Malonyl acyl carrier protein + H+ → Acyl carrier Protein + CO2 + 3 Oxododecanoyl acyl carrier protein | cytosol | 2.3.1.41 | EF2880 or EF0283 | -
3R)-3-Hydroxydodecanoyl-[acyl-carrier-protein]:NADP+ oxidoreductase | Nicotinamide adenine dinucleotide phosphate - reduced + H+ + 3 Oxododecanoyl acyl carrier protein → Nicotinamide adenine dinucleotide phosphate + 3 Hydroxydodecanoyl acyl carrier protein | cytosol | 1.1.1.100 | EF1773 or EF1667 or EF2881 | -
(3R)-3-Hydroxybutanoyl-[acyl-carrier-protein] hydro-lyase | 3 Hydroxydodecanoyl acyl carrier protein → H2O + Trans Dodec 2 enoyl acyl carrier protein | cytosol | 4.2.1.58 | EF0284 or EF2878 | -
Dodecanoyl-[acyl-carrier protein]: malonyl-CoA  C-acyltransferase | H+ + Trans Dodec 2 enoyl acyl carrier protein + Nicotinamide adenine dinucleotide - reduced → Nicotinamide adenine dinucleotide + Dodecanoyl acyl carrier protein | cytosol | 1.3.1.10 | EF2883 or EF0282 | -
Dodecanoyl-[acyl-carrier-protein]:malonyl-[acyl-carrier-protein]  C-acyltransferase | Dodecanoyl acyl carrier protein + Malonyl acyl carrier protein + H+ → Acyl carrier Protein + 3 Oxotetradecanoyl acyl carrier protein + CO2 | cytosol | 2.3.1.41 | EF2880 or EF0283 | -
3R)-3-Hydroxytetradecanoyl-[acyl-carrier-protein]:NADP+ oxidoreductase | Nicotinamide adenine dinucleotide phosphate - reduced + H+ + 3 Oxotetradecanoyl acyl carrier protein → Nicotinamide adenine dinucleotide phosphate + 3R 3 Hydroxytetradecanoyl acyl carrier protein | cytosol | 1.1.1.100 | EF1773 or EF1667 or EF2881 | -
(3R)-3-Hydroxypalmitoyl-[acyl-carrier-protein] hydro-lyase | 3R 3 Hydroxytetradecanoyl acyl carrier protein → H2O + Trans Tetradec 2 enoyl acyl carrier protein | cytosol | 4.2.1.58 | EF0284 or EF2878 | -
Tetradecanoyl-[acyl-carrier protein]:malonyl-CoA  C-acyltransferase | H+ + Trans Tetradec 2 enoyl acyl carrier protein + Nicotinamide adenine dinucleotide - reduced → Tetradecanoyl acyl carrier protein + Nicotinamide adenine dinucleotide | cytosol | 1.3.1.10 | EF2883 or EF0282 | -
glycerol 3-phosphate acyltransferase (Efa specific) | 0.053 Tetradecanoyl acyl carrier protein + 0.35 Cis Octadec 2 enoyl acyl carrier protein + 0.089 Octadecanoyl acyl carrier protein + 0.433 Hexadecanoyl acyl carrier protein + 0.075 Cis Hexadec 2 enoyl acyl carrier protein + Glycerol 3-phosphate → Acyl carrier Protein + 0.01 agly3p_LPL | cytosol | 2.3.1.15 | EF3112 | -
1-Acyl-glycerol-3-phosphate acyltransferase (Efa specific) | 0.053 Tetradecanoyl acyl carrier protein + 0.35 Cis Octadec 2 enoyl acyl carrier protein + 0.089 Octadecanoyl acyl carrier protein + 0.433 Hexadecanoyl acyl carrier protein + 0.075 Cis Hexadec 2 enoyl acyl carrier protein + 0.01 agly3p_LPL → Acyl carrier Protein + 0.01 pa_LPL | cytosol | 2.3.1.51 | EF2691 | -
CDP-Diacylglycerol synthetase (LPL specific) | 0.01 pa_LPL + CTP + H+ ⇌ Diphosphate + 0.01 cdpdag_LPL | cytosol | 2.7.7.41 | EF2494 | -
Phosphatidylglycerol synthase (LPL specific) | Glycerol 3-phosphate + 0.01 cdpdag_LPL ⇌ H+ + CMP + 0.01 pgp_LPL | cytosol | 2.7.8.5 | EF3148 | -
Phosphatidylglycerol phosphate phosphatase (LPL specific) | H2O + 0.01 pgp_LPL → Phosphate + 0.01 pg_LPL | cytosol | 3.1.3.27 | EF0770 | -
Cardiolipin Synthase (LPL specific) | 0.02 pg_LPL ⇌ Glycerol + 0.01 clpn_LPL | cytosol | - | EF0631 or EF1608 | -
Lipoteichoic acid synthase (LPL specific) | 0.01 dgdag_LPL + 0.22 pg_LPL → 0.22 dag_LPL + 0.01 preLTA | cytosol | 2.7.8.20 | EF2182 | -
Diacylglycerol kinase (LPL specific) | 0.01 dag_LPL + ATP → 0.01 pa_LPL + H+ + ADP | cytosol | 2.7.1.107 | EF0090 and EF0727 and EF2411 and EF2644 and EF2661 | -
1,2-diacylglycerol 3-glucosyltransferase (LPL specific) | 0.01 dag_LPL + 2 UDPglucose → 2 UDP + 2 H+ + 0.01 dgdag_LPL | cytosol | 2.4.1.157 | EF2890 and EF2891 | -
Lipoteichoic acid modification (koijbiose) | 14.96 UDPglucose + preLTA → 14.96 UDP + 14.96 H+ + LTAglc | cytosol | - | EF2183 | -
lysylphosphatidyl-glycerol synthetase | L-Alanyl-tRNA(Ala) + 0.01 pg_LPL → TRNA(Ala) + 0.01 alapg_LPL | cytosol | - | EF3148 | -
Tetradecanoyl-[acyl-carrier-protein]:malonyl-[acyl-carrier-protein]  C-acyltransferase | Tetradecanoyl acyl carrier protein + Malonyl acyl carrier protein + H+ → Acyl carrier Protein + CO2 + 3 Oxohexadecanoyl acp | cytosol | 2.3.1.41 | EF2880 or EF0283 | -
(3R)-3-Hydroxypalmitoyl-[acyl-carrier-protein]:NADP+ oxidoreductase | 3 Oxohexadecanoyl acp + Nicotinamide adenine dinucleotide phosphate - reduced + H+ → 3R 3 Hydroxypalmitoyl acyl carrier protein + Nicotinamide adenine dinucleotide phosphate | cytosol | 1.1.1.100 | EF1773 or EF1667 or EF2881 | -
(3R)-3-Hydroxypalmitoyl-[acyl-carrier-protein] hydro-lyase | 3R 3 Hydroxypalmitoyl acyl carrier protein → H2O + Trans Hexadec 2 enoyl acyl carrier protein | cytosol | 4.2.1.58 | EF0284 or EF2878 | -
Fatty acid enoyl isomerase (FabM reaction) | Trans Hexadec 2 enoyl acyl carrier protein ⇌ Cis Hexadec 2 enoyl acyl carrier protein | cytosol | 5.3.3.14 | unknown gene | -
Hexadecanoyl-[acyl-carrier protein]:malonyl-CoA  C-acyltransferase | H+ + Nicotinamide adenine dinucleotide - reduced + Trans Hexadec 2 enoyl acyl carrier protein → Hexadecanoyl acyl carrier protein + Nicotinamide adenine dinucleotide | cytosol | 1.3.1.10 | EF2883 or EF0282 | -
Hexadecanoyl-[acyl-carrier-protein]:malonyl-[acyl-carrier-protein]  C-acyltransferase | Malonyl acyl carrier protein + Hexadecanoyl acyl carrier protein + H+ → Acyl carrier Protein + CO2 + 3 Oxooctadecanoyl acp | cytosol | 2.3.1.41 | EF2880 or EF0283 | -
(3R)-3-Hydroxyoctadecanoyl-[acyl-carrier-protein]:NADP+ oxidoreductase | Nicotinamide adenine dinucleotide phosphate - reduced + H+ + 3 Oxooctadecanoyl acp → 3R 3 Hydroxyoctadecanoyl acyl carrier protein + Nicotinamide adenine dinucleotide phosphate | cytosol | 1.1.1.100 | EF1773 or EF1667 or EF2881 | -
(3R)-3-Hydroxyoctadecanoyl-[acyl-carrier-protein] hydro-lyase | 3R 3 Hydroxyoctadecanoyl acyl carrier protein → H2O + Trans Octadec 2 enoyl acyl carrier protein | cytosol | 4.2.1.58 | EF0284 or EF2878 | -
Fatty acid enoyl isomerase (FabM reaction, 18:1) | Trans Octadec 2 enoyl acyl carrier protein ⇌ Cis Octadec 2 enoyl acyl carrier protein | cytosol | 5.3.3.14 | EF2883 or EF0282 | -
Octadecanoyl-[acyl-carrier protein]:malonyl-CoA  C-acyltransferase | H+ + Nicotinamide adenine dinucleotide - reduced + Trans Octadec 2 enoyl acyl carrier protein → Octadecanoyl acyl carrier protein + Nicotinamide adenine dinucleotide | cytosol | 1.3.1.10 | EF2883 or EF0282 | -
Ascorbate exchange | → asc | extracellular space | - | unknown gene | -
Phosphate exchange | Phosphate ⇌ | extracellular space | - | unknown gene | -
Fumarate exchange | Fumarate ⇌ | extracellular space | - | unknown gene | - Closed in the default model.
L-Cysteine exchange | L-Cysteine ⇌ | extracellular space | - | unknown gene | -
L-Valine exchange | → L-Valine | extracellular space | - | unknown gene | -
fructose-1-phosphate kinase | D-Fructose 1-phosphate + ATP → ADP + H+ + D-Fructose 1,6-bisphosphate | cytosol | 2.7.1.56 | EF0693 or EF0718 | -
Fructose-bisphosphatase | H2O + D-Fructose 1,6-bisphosphate → Phosphate + D-Fructose 6-phosphate | cytosol | 3.1.3.11 | EF1503 | -
L-Asparagine exchange | → L-Asparagine | extracellular space | - | unknown gene | -
cystathionine g-lyase (substrate homoserine) | L-Homoserine ⇌ 2-Oxobutanoate + Ammonium | cytosol | 4.4.1.1 | EF2895 or EF0029 or EF0290 | -
Formate exchange | Formate → | extracellular space | - | unknown gene | -
NADH oxidase (H2O forming) | O2 + 2 H+ + 2 Nicotinamide adenine dinucleotide - reduced → 2 H2O + 2 Nicotinamide adenine dinucleotide | cytosol | - | EF1586 or EF2989 | - Closed in the default model.
Isobutyrate exchange | ibut → | extracellular space | - | unknown gene | -
thiaminase | H2O + Thiamin ⇌ 4-Methyl-5-(2-hydroxyethyl)-thiazole + H+ + 4-Amino-5-hydroxymethyl-2-methylpyrimidine | cytosol | - | EF2767 | - Closed in the default model.
vitamine C esterase | H2O + asc6p + H+ ⇌ 3hlg6p | cytosol | 3.1.1.1 | EF1125 | -